A KEGG organism pathway
Organism: Thermococcus sp. 4557 (Prokaryotes > Archaea > Methanobacteriota > Thermococcus)
Genes are placed on KEGG's reference pathway by orthology. The organism may not use every step.

Reactions:
* Ubiquinone + NADH + H+ => Ubiquinol + NAD+. Ubiquinone + NADH + H+ + 4 H+ <=> Ubiquinol + NAD+ + 4 H+ (R11945, EC 7.1.1.2). Catalysed by NADH-quinone oxidoreductase subunit B: GQS_02755; NADH-quinone oxidoreductase subunit C: GQS_02760.

This pathway is Oxidative phosphorylation - Thermococcus sp. 4557.
KEGG pathway the00190
Class: Metabolism > Energy metabolism

Modules complete in this genome:
* V/A-type ATPase, prokaryotes (M00159)
